Sphingolipid metabolism in an organism or community that the file does not name
Subsystem of target_model_Cluster06_t1pks (kaist-sbml/gem), a genome-scale metabolic model of an organism or community that the file does not name. It holds 6 reactions and 10 genes.

- H2O + sphingosine 1-phosphate <-> sphingosine(1+) + Phosphate in the cytoplasm. 3-sn-phosphatidate phosphohydrolase, encoded by SAP1_RS09945 or SAP1_RS38560.
- GM4 + H2O <-> H+ + N-acetylneuraminate + Galactosylceramide in the cytoplasm. Acylneuraminyl hydrolase, encoded by SAP1_RS29010 or SAP1_RS09750 or SAP1_RS30660.
- D-Galactose + Galactosylceramide <-> digalactosylceramide + H2O in the cytoplasm. Digalactosylceramide galactohydrolase, encoded by SAP1_RS07870 or SAP1_RS08725 or SAP1_RS05935 or SAP1_RS37435.
- H2O + (2S,3R)-2-azaniumyl-3-hydroxyoctadecyl phosphate <-> Phosphate + sphinganine in the cytoplasm. 3-sn-phosphatidate phosphohydrolase, encoded by SAP1_RS09945 or SAP1_RS38560.
- N-acylsphingosine 1-phosphate + H2O <-> Phosphate + N-Acylsphingosine in the cytoplasm. 3-sn-phosphatidate phosphohydrolase, encoded by SAP1_RS09945 or SAP1_RS38560.
- beta-D-Galactosyl-(1->4)-beta-D-glucosyl-(1<->1)-ceramide + H2O <-> D-Galactose + beta-D-Glucosyl-(1<->1)-ceramide in the cytoplasm. beta-D-Galactosyl-1,4-beta-D-glucosylceramide galactohydrolase, encoded by SAP1_RS05390.